One subsystem of AAA041L13 (celawson87/reverseEcology), a genome-scale metabolic model of an organism or community that the file does not name: 10 reactions and 11 genes.
The model file names no subsystems; reactions are grouped by the subsystem or pathway that their identifiers have in BiGG, VMH, KEGG or MetaCyc, so a group may be only a fragment of its pathway.

reaction | equation | compartment | EC | gene rule | PMID
Imidazole acetaldehyde:NAD+ oxidoreductase | H2O + NAD + Imidazole acetaldehyde -> NADH + 2 H+ + 4-Imidazoleacetate | cytosol | 1.2.1.3 | AAA041L13_CDS_1629 or AAA041L13_CDS_1628 | -
5-Amino-2-oxopentanoate:2-oxoglutarate aminotransferase | 2-Oxoglutarate + L-histidinol-phosphate <-> L-Glutamate + imidazole acetol-phosphate | cytosol | 2.6.1.9 | AAA041L13_CDS_1550 and unknown gene | -
L-Histidinol:NAD+ oxidoreductase | NAD + L-Histidinol <-> NADH + H+ + L-Histidinal | cytosol | 1.1.1.23 | AAA041L13_CDS_1549 | -
L-Histidinal:NAD+ oxidoreductase | H2O + NAD + L-Histidinal -> NADH + 2 H+ + L-Histidine | cytosol | 1.1.1.23 | AAA041L13_CDS_1549 | -
1-(5-Phospho-D-ribosyl)-ATP:pyrophosphate phosphoribosyl-transferase | ATP + PRPP -> PPi + Phosphoribosyl-ATP | cytosol | 2.4.2.17 | AAA041L13_CDS_1823 | -
Phosphoribosyl-ATP pyrophosphohydrolase | H2O + Phosphoribosyl-ATP -> PPi + Phosphoribosyl-AMP | cytosol | 3.6.1.31 | AAA041L13_CDS_1824 and AAA041L13_CDS_1555 | -
1-(5-phospho-D-ribosyl)-AMP 1,6-hydrolase | H2O + Phosphoribosyl-AMP <-> phosphoribosylformiminoaicar-phosphate | cytosol | 3.5.4.19 | AAA041L13_CDS_1824 and AAA041L13_CDS_1555 | -
N-(5'-Phospho-D-ribosylformimino)-5-amino-1- | phosphoribosylformiminoaicar-phosphate <-> phosphoribulosylformimino-AICAR-phosphate | cytosol | 5.3.1.16 | AAA041L13_CDS_1553 | -
Imidazole-glycerol-3-phosphate synthase | L-Glutamine + phosphoribulosylformimino-AICAR-phosphate -> L-Glutamate + H+ + D-erythro-imidazol-glycerol-phosphate + AICAR | cytosol | 2.4.2.-, 4.1.3.-, 4.3.2.10 | AAA041L13_CDS_1554 and AAA041L13_CDS_1552 | -
D-erythro-1-(Imidazol-4-yl)glycerol 3-phosphate hydro-lyase | D-erythro-imidazol-glycerol-phosphate -> H2O + imidazole acetol-phosphate | cytosol | 4.2.1.19 | AAA041L13_CDS_1551 | -

Genes: AAA041L13_CDS_1629, AAA041L13_CDS_1628, AAA041L13_CDS_1824, AAA041L13_CDS_1555, AAA041L13_CDS_1553, AAA041L13_CDS_1550, AAA041L13_CDS_1549, AAA041L13_CDS_1551, AAA041L13_CDS_1823, AAA041L13_CDS_1554, AAA041L13_CDS_1552

Subsystem: Histidine metabolism